One subsystem of kegg_model (ArnaudBelcour/kegg2bipartitegraph), a genome-scale metabolic model of an organism or community that the file does not name: 338 reactions and 482 genes (part 2 of 2).

154. pimeloyl-[acyl-carrier protein]-methyl-ester hydrolase
   Pimeloyl-[acyl-carrier protein] methyl ester + H2O → Pimeloyl-[acyl-carrier protein] + Methanol  (cytosol)
   Genes: K02170 or K09789 or K19560 or K19561

155. S-adenosyl-L-methionine:1-precorrin-6Y C5,15-methyltransferase (C-12-decarboxylating)
   2 S-Adenosyl-L-methionine + Precorrin 6Y → 2 S-Adenosyl-L-homocysteine + Precorrin 8X + CO2  (cytosol)
   Genes: K00595

156. precorrin 8X 11,12-methylmutase
   Precorrin 8X → Hydrogenobyrinate  (cytosol)
   Genes: K06042

157. Hydrogenobyrinate  <=> Hydrogenobyrinate a,c diamide
   Hydrogenobyrinate + 2 L-Glutamine + 2 ATP + 2 H2O → Hydrogenobyrinate a,c diamide + 2 Orthophosphate + 2 L-Glutamate + 2 ADP  (cytosol)
   Genes: K02224

158. hydrogenobyrinic-acid-a,c-diamide:cobalt cobalt-ligase (ADP-forming)
   Hydrogenobyrinate a,c diamide + Cobalt ion + ATP + H2O → Cob(II)yrinate a,c diamide + Orthophosphate + ADP + H+  (cytosol)
   Genes: K02230 or K09882 or K09883

159. ATP:L-methionine S-adenosyltransferase
   Orthophosphate + Diphosphate + S-Adenosyl-L-methionine → ATP + L-Methionine + H2O  (cytosol)
   Genes: K00789

160. S-adenosyl-L-methionine:delta-tocopherol 5-O-methyltransferase
   delta-Tocopherol + S-Adenosyl-L-methionine → beta-Tocopherol + S-Adenosyl-L-homocysteine  (cytosol)
   Genes: K05928

161. tetrahydrobiopterin:NADP+ oxidoreductase (7,8-dihydrobiopterin-forming)
   Tetrahydrobiopterin + NADP+ → 7,8-Dihydrobiopterin + NADPH + H+  (cytosol)
   Genes: K00287 or K03793

162. 7,8-dihydrobiopterin:NADP+ oxidoreductase
   7,8-Dihydrobiopterin + NADP+ → Biopterin + NADPH + H+  (cytosol)
   Genes: K03793

163. NAD-dependent threonine 4-phosphate dehydrogenase
   O-Phospho-4-hydroxy-L-threonine + NAD+ → 2-Amino-3-oxo-4-phosphonooxybutyrate + NADH + H+  (cytosol)
   Genes: K00097

164. rxn05116
   2-Amino-3-oxo-4-phosphonooxybutyrate → 3-Amino-2-oxopropyl phosphate + CO2  (cytosol)
   Genes: K00097

165. pyridoxine 5'-phosphate synthase
   3-Amino-2-oxopropyl phosphate + 1-Deoxy-D-xylulose 5-phosphate → Pyridoxine phosphate + Orthophosphate + 2 H2O  (cytosol)
   Genes: K03474

166. pyridoxine 5'-phosphate:oxygen oxidoreductase
   Pyridoxine phosphate + Oxygen → Hydrogen peroxide + Pyridoxal phosphate  (cytosol)
   Genes: K00275 or K23998

167. pyridoxal-5'-phosphate phosphohydrolase
   Pyridoxal phosphate + H2O → Pyridoxal + Orthophosphate  (cytosol)
   Genes: K07758 or K13248 or K28853 or K28854

168. ATP:pyridoxal 5'-phosphotransferase
   ATP + Pyridoxal → ADP + Pyridoxal phosphate  (cytosol)
   Genes: K00868

169. R10686
   Pyridoxal phosphate + L-Histidine → 4-Amino-2-methyl-5-(phosphooxymethyl)pyrimidine  (cytosol)
   Genes: K18278

170. ATP:CDP phosphotransferase
   ATP + CDP → ADP + CTP  (cytosol)
   Genes: K00940 or K18533

171. (R)-4'-phosphopantothenate:L-cysteine ligase
   CTP + D-4'-Phosphopantothenate + L-Cysteine → CMP + Diphosphate + (R)-4'-Phosphopantothenoyl-L-cysteine  (cytosol)
   Genes: K13038 or K21977

172. N-[(R)-4'-phosphopantothenoyl]-L-cysteine carboxy-lyase
   (R)-4'-Phosphopantothenoyl-L-cysteine → Pantetheine 4'-phosphate + CO2  (cytosol)
   Genes: K01598 or K13038

173. ATP:pantetheine-4'-phosphate adenylyltransferase
   ATP + Pantetheine 4'-phosphate → Diphosphate + Dephospho-CoA  (cytosol)
   Genes: K00954 or K02201 or K02318

174. ATP:dephospho-CoA 3'-phosphotransferase
   ATP + Dephospho-CoA → ADP + CoA  (cytosol)
   Genes: K00859 or K02318

175. spermidine:oxygen oxidoreductase (spermidine-forming)
   Spermine + Oxygen + H2O → Spermidine + 3-Aminopropanal + Hydrogen peroxide  (cytosol)
   Genes: K12259 or K13366 or K13367 or K17839

176. 3-aminopropanal:NAD+ oxidoreductase
   3-Aminopropanal + NAD+ + H2O → beta-Alanine + NADH + H+  (cytosol)
   Genes: K00128 or K00129 or K00149 or K14085

177. (R)-4-phosphopantoate:beta-alanine ligase (AMP-forming)
   ATP + (R)-4-Phosphopantoate + beta-Alanine → AMP + Diphosphate + D-4'-Phosphopantothenate  (cytosol)
   Genes: K09722

178. (R)-4'-phosphopantothenate:L-cysteine ligase (ATP-utilizing)
   ATP + D-4'-Phosphopantothenate + L-Cysteine → AMP + Diphosphate + (R)-4'-Phosphopantothenoyl-L-cysteine  (cytosol)
   Genes: K01922

179. (R)-pantoate:beta-alanine ligase (AMP-forming)
   ATP + (R)-Pantoate + beta-Alanine → AMP + Diphosphate + Pantothenate  (cytosol)
   Genes: K01918 or K13799

180. ATP:pantothenate 4'-phosphotransferase
   ATP + Pantothenate → ADP + D-4'-Phosphopantothenate  (cytosol)
   Genes: K00867 or K01947 or K03525 or K09680

181. 6-carboxyhyxanoate:CoA ligase (AMP-forming)
   ATP + Pimelate + CoA → AMP + Diphosphate + Pimeloyl-CoA  (cytosol)
   Genes: K01906

182. (S)-dihydroorotate amidohydrolase
   (S)-Dihydroorotate + H2O → N-Carbamoyl-L-aspartate  (cytosol)
   Genes: K01465 or K11540

183. beta-carotene:oxygen 15,15'-oxidoreductase (bond-cleaving)
   beta-Carotene + Oxygen → 2 Retinal  (cytosol)
   Genes: K00515

184. 5,10-methylenetetrahydrofolate:NAD+ oxidoreductase
   5,10-Methylenetetrahydrofolate + NAD+ → 5,10-Methenyltetrahydrofolate + NADH  (cytosol)
   Genes: K00295 or K13403

185. 5,10-methenyltetrahydrofolate 5-hydrolase (decyclizing)
   5,10-Methenyltetrahydrofolate + H2O → 10-Formyltetrahydrofolate + H+  (cytosol)
   Genes: K00288 or K01491 or K01500 or K13403

186. 5,6,7,8-tetrahydrobiopterin:NADP+ oxidoreductase
   Tetrahydrobiopterin + 2 NADP+ → Biopterin + 2 NADPH + 2 H+  (cytosol)
   Genes: K03793

187. retinol:NAD+ oxidoreductase
   Retinol + NAD+ → Retinal + NADH + H+  (cytosol)
   Genes: K00001 or K00121 or K11149 or K11154 or K11167 or K13369 or K13951 or K13952 or K13953 or K13980 or K15734

188. nicotinate-nucleotide:pyrophosphate phosphoribosyltransferase (carboxylating)
   Nicotinate D-ribonucleotide + Diphosphate + CO2 → Quinolinate + 5-Phospho-alpha-D-ribose 1-diphosphate  (cytosol)
   Genes: K00767

189. rxn02989
   Quinolinate + H2O → 2-Amino-3-carboxymuconate semialdehyde  (cytosol)

190. glycerone phosphate:iminosuccinate alkyltransferase (cyclizing)
   Quinolinate + 2 H2O + Orthophosphate → Iminoaspartate + Glycerone phosphate  (cytosol)
   Genes: K03517

191. L-aspartate 1-carboxy-lyase (beta-alanine-forming)
   L-Aspartate → beta-Alanine + CO2  (cytosol)
   Genes: K01579 or K01580 or K18933 or K18966 or K24264

192. 5-phospho-alpha-D-ribose 1-diphosphate:nicotinate ligase (ADP, diphosphate-forming)
   Nicotinate D-ribonucleotide + Diphosphate + ADP + Orthophosphate → Nicotinate + 5-Phospho-alpha-D-ribose 1-diphosphate + ATP + H2O + H+  (cytosol)
   Genes: K00763

193. succinyl-CoA:glycine C-succinyltransferase (decarboxylating)
   Succinyl-CoA + Glycine → 5-Aminolevulinate + CoA + CO2  (cytosol)
   Genes: K00643

194. 5-aminolevulinate hydro-lyase (adding 5-aminolevulinate and cyclizing; porphobilinogen-forming)
   2 5-Aminolevulinate → Porphobilinogen + 2 H2O  (cytosol)
   Genes: K01698

195. porphobilinogen:(4-[2-carboxyethyl]-3-[carboxymethyl]pyrrol-2-yl)methyltransferase (hydrolysing);
   4 Porphobilinogen + H2O → Hydroxymethylbilane + 4 Ammonia  (cytosol)
   Genes: K01749

196. hydroxymethylbilane hydro-lyase(cyclizing)
   Hydroxymethylbilane → Uroporphyrinogen III + H2O  (cytosol)
   Genes: K01719 or K13542 or K13543

197. uroporphyrinogen-III carboxy-lyase
   Uroporphyrinogen III → Coproporphyrinogen III + 4 CO2  (cytosol)
   Genes: K01599

198. coproporphyrinogen-III:oxygen oxidoreductase (coproporphyrin-forming)
   Coproporphyrinogen III + 3 Oxygen → Coproporphyrin III + 3 Hydrogen peroxide  (cytosol)
   Genes: K00231

199. coproporphyrinogen:oxygen oxidoreductase (decarboxylating)
   Coproporphyrinogen III + Oxygen → Protoporphyrinogen IX + 2 CO2 + 2 H2O  (cytosol)
   Genes: K00228

200. (S)-4-amino-5-oxopentanoate 4,5-aminomutase
   5-Aminolevulinate → (S)-4-Amino-5-oxopentanoate  (cytosol)
   Genes: K01845

201. (S)-dihydroorotate:NAD+ oxidoreductase
   (S)-Dihydroorotate + NAD+ → Orotate + H+ + NADH  (cytosol)
   Genes: K02823 or K17828

202. GTP:2-phospho-L-lactate guanylyltransferase
   (2S)-2-Phospholactate + GTP → (2S)-Lactyl-2-diphospho-5'-guanosine + Diphosphate  (cytosol)
   Genes: K14941

203. D-ribulose 5-phosphate formate-lyase (L-3,4-dihydroxybutan-2-one 4-phosphate-forming)
   D-Ribulose 5-phosphate → L-3,4-Dihydroxybutan-2-one 4-phosphate + Formate  (cytosol)
   Genes: K02858 or K14652

204. 5-amino-6-(D-ribitylamino)uracil butanedionetransferase
   5-Amino-6-(1-D-ribitylamino)uracil + L-3,4-Dihydroxybutan-2-one 4-phosphate → 6,7-Dimethyl-8-(D-ribityl)lumazine + 2 H2O + Orthophosphate  (cytosol)
   Genes: K00794

205. 6,7-dimethyl-8-(1-D-ribityl)lumazine:6,7-dimethyl-8-(1-D-ribityl)lumazine 2,3-butanediyltransferase
   2 6,7-Dimethyl-8-(D-ribityl)lumazine → Riboflavin + 5-Amino-6-(1-D-ribitylamino)uracil  (cytosol)
   Genes: K00793

206. ATP:riboflavin 5'-phosphotransferase
   ATP + Riboflavin → ADP + FMN  (cytosol)
   Genes: K00861 or K11753 or K20884

207. ATP:FMN adenylyltransferase
   ATP + FMN → Diphosphate + FAD  (cytosol)
   Genes: K00953 or K11753 or K14656 or K22949

208. polyisopentenylpyrolinate:4-hydroxybenzoate nonaprenyltransferase
   all-trans-Polyprenyl diphosphate + 4-Hydroxybenzoate → 4-Hydroxy-3-polyprenylbenzoate + Diphosphate  (cytosol)
   Genes: K03179 or K06125

209. 4-hydroxy-3-all-trans-polyprenylbenzoate,ferredoxin:oxygen oxidoreductase (5-hydroxylating)
   4-Hydroxy-3-polyprenylbenzoate + 2 Reduced [2Fe-2S] ferredoxin + Oxygen + 2 H+ → 3,4-Dihydroxy-5-polyprenylbenzoate + 2 Oxidized [2Fe-2S] ferredoxin + H2O  (cytosol)
   Genes: K06126

210. orotidine-5'-phosphate carboxy-lyase (UMP-forming)
   Orotidine 5'-phosphate → UMP + CO2  (cytosol)
   Genes: K01591 or K13421

211. ATP:UMP phosphotransferase
   ATP + UMP → ADP + UDP  (cytosol)
   Genes: K09903 or K13800 or K13809

212. L-gulono-1,4-lactone:oxygen 3-oxidoreductase
   L-Gulono-1,4-lactone + Oxygen → Ascorbate + Hydrogen peroxide  (cytosol)
   Genes: K00103

213. (R)-2-phospho-3-sulfolactate phosphohydrolase
   (2R)-O-Phospho-3-sulfolactate + H2O → (2R)-3-Sulfolactate + Orthophosphate  (cytosol)
   Genes: K05979

214. (2R)-3-sulfolactate:NAD+ oxidoreductase
   (2R)-3-Sulfolactate + NAD+ → 3-Sulfopyruvate + NADH + H+  (cytosol)
   Genes: K00024 or K00025 or K00026 or K05884

215. sulfopyruvate carboxy-lyase
   3-Sulfopyruvate → Sulfoacetaldehyde + CO2  (cytosol)
   Genes: K06034 or K13039 or K24393

216. [protein]-S-sulfanyl-L-cysteine:sulfoacetaldehyde sulfurtransferase
   [Protein]-S-sulfanyl-L-cysteine + Sulfoacetaldehyde + 4 Reduced ferredoxin + 4 H+ → [Protein]-L-cysteine + Coenzyme M + 4 Oxidized ferredoxin  (cytosol)
   Genes: K28715

217. NAD+:glycine ADP-D-ribosyltransferase (dehydroalanine-producing)
   NAD+ + Glycine + [Protein]-L-cysteine → ADP-5-ethyl-4-methylthiazole-2-carboxylate + Nicotinamide + [Protein]-dehydroalanine + 3 H2O  (cytosol)
   Genes: K03146

218. tetrahydrobiopterin:NADP+ oxidoreductase (6-pyruvoyltetrahydropterin-forming)
   Tetrahydrobiopterin + 2 NADP+ → 6-Pyruvoyltetrahydropterin + 2 NADPH + 2 H+  (cytosol)
   Genes: K00072

219. L-aspartate:NAD+ oxidoreductase (deaminating)
   L-Aspartate + NAD+ → Iminoaspartate + NADH + H+  (cytosol)
   Genes: K06989 or K28178

220. 5,10-methylenetetrahydrofolate:glycine hydroxymethyltransferase
   5,10-Methylenetetrahydrofolate + Glycine + H2O → Tetrahydrofolate + L-Serine  (cytosol)
   Genes: K00600

221. O-phospho-4-hydroxy-L-threonine:2-oxoglutarate aminotransferase
   O-Phospho-4-hydroxy-L-threonine + 2-Oxoglutarate → 2-Oxo-3-hydroxy-4-phosphobutanoate + L-Glutamate  (cytosol)
   Genes: K00831

222. (1R,6R)-6-hydroxy-2-succinylcyclohexa-2,4-diene-1-carboxylate hydrolyase (2-succinylbenzoate-forming)
   2-Succinylbenzoate + H2O → (1R,6R)-6-Hydroxy-2-succinylcyclohexa-2,4-diene-1-carboxylate  (cytosol)
   Genes: K02549 or K14759

223. ATP:cob(I)alamin Co-beta-adenosyltransferase
   ATP + Cob(I)alamin → Triphosphate + Cobamide coenzyme  (cytosol)
   Genes: K00798 or K04032 or K19221

224. NADH:phylloquinone oxidoreductase
   Phylloquinone + NADH + H+ → Phylloquinol + NAD+  (cytosol)
   Genes: K00355 or K03809 or K19267

225. 2-(all-trans-polyprenyl)phenol,NADPH:oxygen oxidoreductase (6-hydroxylating)
   2-Polyprenylphenol + NADPH + H+ + Oxygen → 2-Polyprenyl-6-hydroxyphenol + NADP+ + H2O  (cytosol)
   Genes: K18800

226. L-gulono-1,4-lactone lactonohydrolase
   L-Gulono-1,4-lactone + H2O → L-Gulonate  (cytosol)
   Genes: K01053

227. L-gulonate:NADP+ 6-oxidoreductase
   L-Gulonate + NADP+ → D-Glucuronate + NADPH + H+  (cytosol)
   Genes: K00002

228. FMNH2:NAD+ oxidoreductase
   Reduced FMN + NAD+ → FMN + NADH + H+  (cytosol)
   Genes: K00484 or K05368 or K13562 or K14631 or K19286 or K20146 or K22393 or K22394 or K23462 or K23470 or K28637

229. 4-hydroxyphenylpyruvate:oxygen oxidoreductase (hydroxylating,decarboxylating)
   3-(4-Hydroxyphenyl)pyruvate + Oxygen → Homogentisate + CO2  (cytosol)
   Genes: K00457

230. phytyl-diphosphate:homogentisate phytyltransferase (decarboxylating)
   Phytyl diphosphate + Homogentisate → 2-Methyl-6-phytylquinol + Diphosphate + CO2  (cytosol)
   Genes: K09833

231. delta-tocopherol lyase (decyclizing)
   2-Methyl-6-phytylquinol → delta-Tocopherol  (cytosol)
   Genes: K09834

232. all-trans-nonaprenyl-diphosphate:homogentisate nonaprenyltransferase (decarboxylating)
   Homogentisate + all-trans-Nonaprenyl diphosphate → 2-Methyl-6-solanyl-1,4-benzoquinol + Diphosphate + CO2  (cytosol)
   Genes: K12501

233. acyl-[acyl-carrier protein],reduced-flavodoxin:oxygen oxidoreductase (pimeloyl-[acyl-carrier protein] forming)
   Long-chain acyl-[acyl-carrier protein] + 2 Reduced flavodoxin + 3 Oxygen → Pimeloyl-[acyl-carrier protein] + n-Alkanal + 2 Oxidized flavodoxin + 3 H2O  (cytosol)
   Genes: K16593

234. 5,10-methylenetetrahydrofolate:NADP+ oxidoreductase
   5,10-Methylenetetrahydrofolate + NADP+ → 5,10-Methenyltetrahydrofolate + NADPH  (cytosol)
   Genes: K00288 or K00300 or K01491

235. ATP:UDP phosphotransferase
   ATP + UDP → ADP + UTP  (cytosol)
   Genes: K00940 or K18533

236. UTP:alpha-D-glucose-1-phosphate uridylyltransferase
   UTP + D-Glucose 1-phosphate → Diphosphate + UDP-glucose  (cytosol)
   Genes: K00963 or K12447 or K22920 or K28660

237. UDP-glucose:NAD+ 6-oxidoreductase
   UDP-glucose + H2O + 2 NAD+ → UDP-glucuronate + 2 NADH + 2 H+  (cytosol)
   Genes: K00012

238. UDPglucuronate beta-D-glucuronosyltransferase (acceptor-unspecific)
   UDP-glucuronate + ROH → UDP + beta-D-Glucuronoside  (cytosol)
   Genes: K00699

239. beta-D-glucuronoside glucuronosohydrolase
   H2O + beta-D-Glucuronoside → D-Glucuronate + Alcohol  (cytosol)
   Genes: K01195 or K14756

240. UDP-glucuronate 4-epimerase
   UDP-glucuronate → UDP-D-galacturonate  (cytosol)
   Genes: K08679

241. UTP:1-phospho-alpha-D-galacturonate uridylyltransferase;
   UDP-D-galacturonate + Diphosphate → 1-Phospho-alpha-D-galacturonate + UTP  (cytosol)

242. UTP:L-glutamine amido-ligase (ADP-forming)
   ATP + UTP + L-Glutamine + H2O → ADP + Orthophosphate + CTP + L-Glutamate  (cytosol)
   Genes: K01937

243. UTP:ammonia ligase (ADP-forming)
   ATP + UTP + Ammonia → ADP + Orthophosphate + CTP  (cytosol)
   Genes: K01937

244. 1-phospho-alpha-D-galacturonate phosphohydrolase
   1-Phospho-alpha-D-galacturonate + H2O → D-Galacturonate + Orthophosphate  (cytosol)

245. L-valine:2-oxoglutarate aminotransferase
   L-Valine + 2-Oxoglutarate → 3-Methyl-2-oxobutanoic acid + L-Glutamate  (cytosol)
   Genes: K00826

246. 5,10-methylenetetrahydrofolate:3-methyl-2-oxobutanoate hydroxymethyltransferase
   5,10-Methylenetetrahydrofolate + 3-Methyl-2-oxobutanoic acid + H2O → Tetrahydrofolate + 2-Dehydropantoate  (cytosol)
   Genes: K00606

247. D-mannose 6-phosphate 1,6-phosphomutase
   D-Mannose 6-phosphate → D-Mannose 1-phosphate  (cytosol)
   Genes: K01840 or K15778 or K16881 or K17497

248. GTP:alpha-D-mannose-1-phosphate guanylyltransferase
   GTP + D-Mannose 1-phosphate → Diphosphate + GDP-mannose  (cytosol)
   Genes: K00966 or K00971 or K16011 or K16881

249. GDP-mannose 3,5-epimerase
   GDP-mannose → GDP-L-galactose  (cytosol)
   Genes: K10046

250. GDP-beta-L-galactose:hexose 1-phosphate guanylyltransferase
   GDP-L-galactose + D-Mannose 1-phosphate → beta-L-Galactose 1-phosphate + GDP-mannose  (cytosol)
   Genes: K14190

251. beta-L-galactose-1-phosphate phosphohydrolase
   beta-L-Galactose 1-phosphate + H2O → L-Galactose + Orthophosphate  (cytosol)
   Genes: K10047 or K18649

252. L-galactose:NAD+ 1-oxidoreductase
   L-Galactose + NAD+ → L-Galactono-1,4-lactone + NADH + H+  (cytosol)
   Genes: K00064 or K17744 or K28472

253. rxn07495
   L-Galactono-1,4-lactone + H2O → L-Galactonate  (cytosol)

254. L-galactonate:NADP+ oxidoreductase
   L-Galactonate + NADP+ → D-Galacturonate + NADPH + H+  (cytosol)
   Genes: K18106 or K19634 or K19642

255. L-galactono-1,4-lactone:ferricytochrome-c oxidoreductase
   L-Galactono-1,4-lactone + 2 Ferricytochrome c → Ascorbate + 2 Ferrocytochrome c + 2 H+  (cytosol)
   Genes: K00225

256. GTP 7,8-8,9-dihydrolase
   GTP + H2O → 7,8-Dihydroneopterin 3'-triphosphate + Formate  (cytosol)
   Genes: K01495 or K09007 or K22391

257. 2-amino-4-hydroxy-6-(erythro-1,2,3-trihydroxypropyl) dihydropteridine triphosphate lyase
   7,8-Dihydroneopterin 3'-triphosphate → 6-Pyruvoyltetrahydropterin + Triphosphate  (cytosol)
   Genes: K01737 or K22101

258. 7,8-dihydroneopterin 3'-triphosphate diphosphohydrolase
   7,8-Dihydroneopterin 3'-triphosphate + H2O → Dihydroneopterin phosphate + Diphosphate  (cytosol)
   Genes: K08310 or K19965

259. 7,8-dihydroneopterin-3'-triphosphate glycolaldehyde-phosphate-lyase [6-(hydroxymethyl)-7,8-dihydropterin-forming]
   7,8-Dihydroneopterin 3'-triphosphate → 6-(Hydroxymethyl)-7,8-dihydropterin + Glycolaldehyde triphosphate  (cytosol)
   Genes: K22101

260. 7,8-dihydroneopterin-3'-triphosphate phosphohydrolase (alkaline optimum)
   7,8-Dihydroneopterin 3'-triphosphate + 3 H2O → 7,8-Dihydroneopterin + 3 Orthophosphate  (cytosol)
   Genes: K01077 or K01113

261. Dihydroneopterin monophosphate dephosphorylase
   7,8-Dihydroneopterin + Orthophosphate → Dihydroneopterin phosphate + H2O  (cytosol)

262. 7,8-dihydroneopterin glycolaldehyde-lyase [6-(hydroxymethyl)-7,8-dihydropterin-forming]
   7,8-Dihydroneopterin → Glycolaldehyde + 6-(Hydroxymethyl)-7,8-dihydropterin  (cytosol)
   Genes: K01633 or K09739 or K13939 or K13940

263. L-tyrosine carboxy-lyase (tyramine-forming)
   L-Tyrosine → Tyramine + CO2  (cytosol)
   Genes: K01592 or K01593 or K18933

264. FADH2:NAD+ oxidoreductase
   FADH2 + NAD+ → FAD + NADH + H+  (cytosol)
   Genes: K00484 or K15245 or K16902 or K22393 or K22394 or K23462 or K23470

265. 4-hydroxy-3-polyprenylbenzoate carboxy-lyase
   2-Polyprenylphenol + CO2 → 4-Hydroxy-3-polyprenylbenzoate  (cytosol)
   Genes: K03182 or K03186

266. (S)-dihydroorotate:quinone oxidoreductase
   (S)-Dihydroorotate + Quinone → Orotate + Hydroquinone  (cytosol)
   Genes: K00254

267. siroheme carboxy-lyase
   Siroheme → 12,18-Didecarboxysiroheme + 2 CO2  (cytosol)
   Genes: K22225

268. R12001
   12,18-Didecarboxysiroheme → Fe-coproporphyrin III  (cytosol)
   Genes: K22226

269. Fe-coproporphyrin-III ferro-lyase (coproporphyrin-III-forming)
   Fe-coproporphyrin III + 2 H+ → Coproporphyrin III + Fe2+  (cytosol)
   Genes: K01772

270. Fe-coproporphyrin III:hydrogen peroxide oxidoreductase (decarboxylating)
   Fe-coproporphyrin III + 2 Hydrogen peroxide → Heme + 2 CO2 + 4 H2O  (cytosol)
   Genes: K00435 or K25033

271. octanoyl-[acp]:CoA S-octanoyltransferase
   Octanoyl-[acp] + CoA → Octanoyl-CoA + Acyl-carrier protein  (cytosol)

272. octanoyl-CoA:lipoyl-carrier-protein-E2 N-octanoyltransferase
   Octanoyl-CoA + Lipoyl-carrier protein E2 → [Lipoyl-carrier protein E2]-N6-octanoyl-L-lysine + CoA  (cytosol)
   Genes: K23750

273. L-aspartate:NADP+ oxidoreductase (deaminating)
   L-Aspartate + NADP+ → Iminoaspartate + NADPH + H+  (cytosol)
   Genes: K06989

274. precorrin-6Y:NADP+ oxidoreductase
   Precorrin 6Y + NADP+ → Precorrin 6X + NADPH + H+  (cytosol)
   Genes: K05895

275. octanoyl-[acp]:lipoyl-carrier-protein-E2 N-octanoyltransferase
   Octanoyl-[acp] + Lipoyl-carrier protein E2 → [Lipoyl-carrier protein E2]-N6-octanoyl-L-lysine + Acyl-carrier protein  (cytosol)
   Genes: K03801 or K10105 or K23763

276. ATP:AMP phosphotransferase
   ATP + AMP → 2 ADP  (cytosol)
   Genes: K00939 or K18532 or K18533

277. L-tryptophan:oxygen 2,3-oxidoreductase (decyclizing)
   L-Tryptophan + Oxygen → L-Formylkynurenine  (cytosol)
   Genes: K00453 or K00463

278. N-formyl-L-kynurenine amidohydrolase
   L-Formylkynurenine + H2O → Formate + L-Kynurenine  (cytosol)
   Genes: K01432 or K07130 or K14263

279. L-kynurenine,NADPH:oxygen oxidoreductase (3-hydroxylating)
   L-Kynurenine + Oxygen + NADPH + H+ → 3-Hydroxy-L-kynurenine + NADP+ + H2O  (cytosol)
   Genes: K00486

280. 3-hydroxy-L-kynurenine hydrolase
   3-Hydroxy-L-kynurenine + H2O → 3-Hydroxyanthranilate + L-Alanine  (cytosol)
   Genes: K01556

281. 3-hydroxyanthranilate:oxygen 3,4-oxidoreductase (decyclizing)
   3-Hydroxyanthranilate + Oxygen → 2-Amino-3-carboxymuconate semialdehyde  (cytosol)
   Genes: K00452

282. peptidyl-glutamate 4-carboxylase (menaquinone-epoxidizing)
   2,3-Epoxymenaquinone + Gla protein + H2O → Menaquinol + Gla protein precursor + CO2 + Oxygen  (cytosol)
   Genes: K10106

283. R10935
   (5-Formylfuran-3-yl)methyl phosphate + Orthophosphate + 2 H2O → 2 D-Glyceraldehyde 3-phosphate  (cytosol)
   Genes: K09733

284. D-ribose 5-phosphate,D-glyceraldehyde 3-phosphate pyridoxal 5'-phosphate-lyase (glutamine-hydrolyzing)
   D-Ribose 5-phosphate + D-Glyceraldehyde 3-phosphate + L-Glutamine → Pyridoxal phosphate + L-Glutamate + 3 H2O + Orthophosphate  (cytosol)
   Genes: K06215 or K08681

285. D-mannose-6-phosphate aldose-ketose-isomerase
   D-Mannose 6-phosphate → D-Fructose 6-phosphate  (cytosol)
   Genes: K01809 or K15916 or K16011 or K28465

286. orotidine-5'-phosphate:diphosphate phospho-alpha-D-ribosyl-transferase
   Orotidine 5'-phosphate + Diphosphate → Orotate + 5-Phospho-alpha-D-ribose 1-diphosphate  (cytosol)
   Genes: K00762 or K13421

287. (R)-pantoate:NADP+ 2-oxidoreductase
   (R)-Pantoate + NADP+ → 2-Dehydropantoate + NADPH + H+  (cytosol)
   Genes: K00077 or K24263

288. pyridoxine-5'-phosphate phosphohydrolase
   Pyridoxine + Orthophosphate → Pyridoxine phosphate + H2O  (cytosol)
   Genes: K07758 or K13248 or K28854

289. R09083
   Reduced FMN + Oxygen → Dimethylbenzimidazole + D-Erythrose 4-phosphate + H2O  (cytosol)
   Genes: K04719

290. D-erythrose 4-phosphate:NAD+ oxidoreductase
   D-Erythrose 4-phosphate + NAD+ + H2O → 4-Phospho-D-erythronate + NADH + H+  (cytosol)
   Genes: K03472

291. 4-phospho-D-erythronate:NAD+ 2-oxidoreductase
   4-Phospho-D-erythronate + NAD+ → 2-Oxo-3-hydroxy-4-phosphobutanoate + NADH + H+  (cytosol)
   Genes: K03473

292. nicotinate-nucleotide:dimethylbenzimidazole phospho-D-ribosyltransferase
   Nicotinate D-ribonucleotide + Dimethylbenzimidazole → Nicotinate + N1-(5-Phospho-alpha-D-ribosyl)-5,6-dimethylbenzimidazole + H+  (cytosol)
   Genes: K00768

293. alpha-ribazole 5-phosphate phosphatase
   N1-(5-Phospho-alpha-D-ribosyl)-5,6-dimethylbenzimidazole + H2O → alpha-Ribazole + Orthophosphate  (cytosol)
   Genes: K02226 or K22316

294. L-aspartate:oxygen oxidoreductase
   L-Aspartate + Oxygen → Iminoaspartate + Hydrogen peroxide  (cytosol)
   Genes: K00278

295. (2R)-O-phospho-3-sulfolactate sulfo-lyase
   (2R)-O-Phospho-3-sulfolactate → Sulfite + Phosphoenolpyruvate  (cytosol)
   Genes: K08097

296. (7,8-dihydropterin-6-yl)methyl-diphosphate:4-(beta-D-ribofuranosyl)aniline-5'-phosphate 6-hydroxymethyl-7,8-dihydropterintransferase
   6-Hydroxymethyl-7,8-dihydropterin diphosphate + 4-(beta-D-Ribofuranosyl)aniline 5'-phosphate → N-[(7,8-Dihydropterin-6-yl)methyl]-4-(beta-D-ribofuranosyl)aniline 5'-phosphate + Diphosphate  (cytosol)
   Genes: K06897

297. acetyl-CoA:2-oxoglutarate C-acetyltransferase (thioester-hydrolysing, carboxymethyl forming)
   Acetyl-CoA + H2O + 2-Oxoglutarate → (R)-2-Hydroxybutane-1,2,4-tricarboxylate + CoA  (cytosol)
   Genes: K01655 or K02594 or K10977

298. (R)-2-hydroxybutane-1,2,4-tricarboxylate hydro-lyase [(1R,2S)-1-hydroxybutane-1,2,4-tricarboxylate-forming]
   (R)-2-Hydroxybutane-1,2,4-tricarboxylate → Homoisocitrate  (cytosol)
   Genes: K16792 or K16793

299. (1R,2S)-1-hydroxybutane-1,2,4-tricarboxylate:NAD+ oxidoreductase (decarboxylating);
   Homoisocitrate + NAD+ → 2-Oxoadipate + CO2 + NADH + H+  (cytosol)
   Genes: K05824 or K10978 or K17753

300. acetyl-CoA:2-oxoadipate C-acetyltransferase (thioester-hydrolysing, carboxymethyl forming)
   2-Oxoadipate + Acetyl-CoA + H2O → (R)-(Homo)2-citrate + CoA  (cytosol)
   Genes: K10977

301. (R)-(homo)2-citrate hydro-lyase [(-)-threo-iso(homo)2-citrate forming]
   (R)-(Homo)2-citrate → (-)-threo-Iso(homo)2-citrate  (cytosol)
   Genes: K16792 or K16793

302. (-)-threo-iso(homo)2-citrate:NAD+ oxidoreductase (decarboxylating)
   (-)-threo-Iso(homo)2-citrate + NAD+ → 2-Oxopimelate + CO2 + NADH + H+  (cytosol)
   Genes: K10978

303. acetyl-CoA:2-oxopimelate C-acetyltransferase (thioester-hydrolysing, carboxymethyl forming)
   2-Oxopimelate + Acetyl-CoA + H2O → (R)-(Homo)3-citrate + CoA  (cytosol)
   Genes: K10977

304. (R)-(homo)3-citrate hydro-lyase [(-)-threo-iso(homo)3-citrate forming]
   (R)-(Homo)3-citrate → (-)-threo-Iso(homo)3-citrate  (cytosol)
   Genes: K16792 or K16793

305. (-)-threo-iso(homo)3-citrate:NAD+ oxidoreductase (decarboxylating)
   (-)-threo-Iso(homo)3-citrate + NAD+ → 2-Oxosuberate + CO2 + NADH + H+  (cytosol)
   Genes: K10978

306. 5,6,7,8-tetrahydromethanopterin 5,6-oxidoreductase
   5,6,7,8-Tetrahydromethanopterin + NADP+ → 7,8-Dihydromethanopterin + H+ + NADPH  (cytosol)
   Genes: K17364

307. FMNH2:NADP+ oxidoreductase
   Reduced FMN + NADP+ → FMN + NADPH + H+  (cytosol)
   Genes: K00299 or K13562 or K19285 or K19286

308. ATP:nicotinamide-nucleotide adenylyltransferase
   ATP + Nicotinate D-ribonucleotide → Diphosphate + Deamino-NAD+  (cytosol)
   Genes: K00952 or K00969 or K06210 or K06211 or K13522 or K19785

309. deamido-NAD+:ammonia ligase (AMP-forming)
   ATP + Deamino-NAD+ + Ammonia → AMP + Diphosphate + NAD+  (cytosol)
   Genes: K01916

310. deamido-NAD+:L-glutamine amido-ligase (AMP-forming)
   ATP + Deamino-NAD+ + L-Glutamine + H2O → AMP + Diphosphate + NAD+ + L-Glutamate  (cytosol)
   Genes: K01950

311. ATP:pyridoxine 5'-phosphotransferase
   ATP + Pyridoxine → ADP + Pyridoxine phosphate  (cytosol)
   Genes: K00868

312. O-succinylbenzoate:CoA ligase (AMP-forming)
   ATP + 2-Succinylbenzoate + CoA → AMP + Diphosphate + 2-Succinylbenzoyl-CoA  (cytosol)
   Genes: K01911 or K14760

313. 4-(2-carboxyphenyl)-4-oxobutanoyl-CoA dehydratase (cyclizing)
   2-Succinylbenzoyl-CoA → 1,4-Dihydroxy-2-naphthoyl-CoA + H2O  (cytosol)
   Genes: K01661

314. 1,4-dihydroxy-2-naphthoyl-CoA hydrolase
   1,4-Dihydroxy-2-naphthoyl-CoA + H2O → 1,4-Dihydroxy-2-naphthoate + CoA  (cytosol)
   Genes: K12073 or K19222

315. all-trans-polyprenyl-diphosphate:1,4-dihydroxy-2-naphthoate polyprenyltransferase
   all-trans-Polyprenyl diphosphate + 1,4-Dihydroxy-2-naphthoate → Demethylmenaquinol + Diphosphate + CO2  (cytosol)
   Genes: K02548

316. R12254
   1,4-Dihydroxy-2-naphthoate → 2-Carboxy-1,4-naphthoquinone  (cytosol)

317. phytyl-diphosphate:2-carboxy-1,4-naphthoquinone phytyltransferase
   Phytyl diphosphate + 2-Carboxy-1,4-naphthoquinone → 2-Phytyl-1,4-naphthoquinone + Diphosphate + CO2  (cytosol)
   Genes: K23094

318. NADPH:demethylphylloquinone oxidoreductase
   2-Phytyl-1,4-naphthoquinone + NADPH + H+ → Demethylphylloquinol + NADP+  (cytosol)
   Genes: K17872

319. S-adenosyl-L-methionine:uroporphyrin-III C-methyltransferase
   Siroheme + 2 H+ → Fe2+ + Sirohydrochlorin  (cytosol)
   Genes: K02302 or K02304 or K03794

320. glycine:oxygen oxidoreductase
   Glycine + Oxygen → Iminoglycine + Hydrogen peroxide  (cytosol)
   Genes: K03153

321. GTP 7,8-8,9-dihydrolase (diphosphate-forming)
   GTP + 4 H2O → Formate + 2,5-Diamino-6-(5-phospho-D-ribosylamino)pyrimidin-4(3H)-one + 2 Orthophosphate  (cytosol)
   Genes: K01497 or K14652

322. 2,5-diamino-6-(5-phospho-D-ribosylamino)pyrimidin-4(3H)-one cyclohydrolase
   2,5-Diamino-6-(5-phospho-D-ribosylamino)pyrimidin-4(3H)-one → Dihydroneopterin phosphate + H2O  (cytosol)
   Genes: K22100

323. 2,5-diamino-6-(5-phospho-D-ribitylamino)pyrimidin-4(3H)-one:NAD+ 1'-oxidoreductase
   2,5-Diamino-6-(5-phospho-D-ribosylamino)pyrimidin-4(3H)-one + NADH + H+ → 2,5-Diamino-6-(5-phospho-D-ribitylamino)pyrimidin-4(3H)-one + NAD+  (cytosol)
   Genes: K14654

324. 2,5-diamino-6-(5-phospho-D-ribitylamino)pyrimidin-4(3H)-one 2-aminohydrolase
   2,5-Diamino-6-(5-phospho-D-ribitylamino)pyrimidin-4(3H)-one + H2O → 5-Amino-6-(5'-phospho-D-ribitylamino)uracil + Ammonia  (cytosol)
   Genes: K14655

325. 5-amino-6-(5-phospho-D-ribitylamino)uracil phosphohydrolase
   5-Amino-6-(5'-phospho-D-ribitylamino)uracil + H2O → 5-Amino-6-(1-D-ribitylamino)uracil + Orthophosphate  (cytosol)
   Genes: K20860 or K20861 or K20862 or K21063 or K21064 or K22912

326. 5-amino-6-(5-phosphoribitylamino)uracil:NADP+ 1'-oxidoreductase
   5-Amino-6-(5'-phospho-D-ribitylamino)uracil + NADP+ → 5-Amino-6-(5'-phosphoribosylamino)uracil + NADPH + H+  (cytosol)
   Genes: K00082 or K11752

327. 2,5-diamino-6-(5-phospho-D-ribitylamino)pyrimidin-4(3H)-one:NADP+ 1'-oxidoreductase
   2,5-Diamino-6-(5-phospho-D-ribosylamino)pyrimidin-4(3H)-one + NADPH + H+ → 2,5-Diamino-6-(5-phospho-D-ribitylamino)pyrimidin-4(3H)-one + NADP+  (cytosol)
   Genes: K14654

328. 2,5-diamino-6-hydroxy-4-(5-phosphoribosylamino)-pyrimidine 2-aminohydrolase
   2,5-Diamino-6-(5-phospho-D-ribosylamino)pyrimidin-4(3H)-one + H2O → 5-Amino-6-(5'-phosphoribosylamino)uracil + Ammonia  (cytosol)
   Genes: K01498 or K11752

329. IMP:L-aspartate ligase (GDP-forming)
   GTP + IMP + L-Aspartate → GDP + Orthophosphate + N6-(1,2-Dicarboxyethyl)-AMP  (cytosol)
   Genes: K01939

330. N6-(1,2-dicarboxyethyl)AMP AMP-lyase (fumarate-forming)
   N6-(1,2-Dicarboxyethyl)-AMP → Fumarate + AMP  (cytosol)
   Genes: K01756

331. (S)-dihydroorotate:fumarate oxidoreductase
   (S)-Dihydroorotate + Fumarate → Orotate + Succinate  (cytosol)
   Genes: K00226

332. FADH2:NADP+ oxidoreductase
   FAD + NADPH + H+ → FADH2 + NADP+  (cytosol)
   Genes: K05901 or K16902

333. ATP:(R)-pantoate 4-phosphotransferase
   ATP + (R)-Pantoate → ADP + (R)-4-Phosphopantoate  (cytosol)
   Genes: K06982

334. phylloquinone:oxidized-dithiothreitol oxidoreductase
   Phylloquinone + Oxidized dithiothreitol + H2O → Vitamin K1 epoxide + Dithiothreitol  (cytosol)
   Genes: K05357

335. menaquinone:oxidized-dithiothreitol oxidoreductase
   2,3-Epoxymenaquinone + Dithiothreitol → Menaquinone + Oxidized dithiothreitol + H2O  (cytosol)
   Genes: K05357

336. peptidyl-glutamate 4-carboxylase (2-methyl-3-phytyl-1,4-naphthoquinone-epoxidizing)
   Gla protein + Vitamin K1 epoxide + H2O → Gla protein precursor + Phylloquinol + CO2 + Oxygen  (cytosol)
   Genes: K10106

337. ATP:nucleoside-diphosphate phosphotransferase
   ATP + NDP → ADP + Nucleoside triphosphate  (cytosol)
   Genes: K00940 or K18533

338. nucleoside-triphosphate:AMP phosphotransferase
   Nucleoside triphosphate + AMP → NDP + ADP  (cytosol)
   Genes: K00944

Subsystem: Biosynthesis of cofactors